AGORA2 Streptococcus agalactiae GB00929: Vitamin A metabolism
Organism: Streptococcus agalactiae GB00929
4 reactions and 7 genes.

1. Retinol Dehydrogenase (All-Trans) (RDH1), EC 1.1.1.1, 1.1.1.105
   NAD+ + All-trans-Retinol <-> H+ + NADH + All-trans-Retinal  (cytosol)
   Genes: SAG0362_RS117885 or QOR44_RS07990 or SAG0362_RS117505 or SAG0362_RS117510

2. Retinol Isomerase (11-Cis) (RETI1), EC 5.2.1.7
   All-trans-Retinol <-> 11-cis-retinol  (cytosol)
   Genes: tpiA

3. Long-Chain-Alcohol O-Fatty-Acyltransferase (HMR_6671), EC 2.3.1.75, 2.3.1.76, 2.3.1.135
   Palmitoyl-CoA (n-C16:0CoA) + 11-cis-retinol <-> 11-Cis-Retinyl-Palmitate + CoA  (cytosol)
   Genes: SAG0362_RS119515 or WP_032457461.1

4. Acyl-CoA:retinol O-acyltransferase (RTNLAT)
   Acyl coenzyme A + All-trans-Retinol <-> Retinyl Ester + CoA + H+  (cytosol)
   Genes: WP_032457461.1 or SAG0362_RS119515

Genes: SAG0362_RS119515, WP_032457461.1, SAG0362_RS117885, QOR44_RS07990, SAG0362_RS117505, SAG0362_RS117510, tpiA